Metabolic pathways - Shigella sp. PAMC 28760 (part 6 of 10)
KEGG pathway shq01100
Organism: Shigella sp. PAMC 28760 (Prokaryotes > Bacteria > Enterobacteria > Shigella)
Projected from a reference pathway through KEGG orthologs, so not all of it need apply to this organism.

Reductive citrate cycle (Arnon-Buchanan cycle) (module M00173, partly present)
9. 2-Oxoglutarate <=> Isocitrate. Reaction R00267 (A0259_09835), as in step 3 of module M00009.
10. Isocitrate <=> cis-Aconitate. Reaction R01900 (A0259_10490, A0259_04425), as in step 2 of module M00009.
11. cis-Aconitate <=> Citrate. Reaction R01325 (A0259_10490, A0259_04425), as in step 2 of module M00009.
12. Citrate <=> (3S)-Citryl-CoA. Reaction R01322. No gene is listed for this step.
13. (3S)-Citryl-CoA <=> Oxaloacetate + Acetyl-CoA. Reaction R00354. No gene is listed for this step.

Cobalamin biosynthesis, cobyrinate a,c-diamide => cobalamin (module M00122, partly present)
1. Cob(II)yrinate a,c diamide <=> Adenosyl cobyrinate a,c diamide. 2 ATP + 2 Cob(II)yrinate a,c diamide + [Reduced NADPH---hemoprotein reductase] <=> 2 Triphosphate + 2 Adenosyl cobyrinate a,c diamide + [Oxidized NADPH---hemoprotein reductase] (R12184, EC 2.5.1.17). Catalysed by cob(I)alamin adenosyltransferase: A0259_10435.
2. Adenosyl cobyrinate a,c diamide <=> Adenosyl cobyrinate hexaamide. Reaction R05225. No gene is listed for this step.
3. Adenosyl cobyrinate hexaamide <=> Adenosyl cobinamide. Reaction R07302. No gene is listed for this step.
4. Adenosyl cobinamide <=> Adenosyl cobinamide phosphate. Adenosyl cobinamide + ATP <=> Adenosyl cobinamide phosphate + ADP (R05221, EC 2.7.1.156). Catalysed by adenosylcobinamide kinase / adenosylcobinamide-phosphate guanylyltransferase: cobU (A0259_13825). Alternatively: Adenosyl cobinamide + GTP <=> Adenosyl cobinamide phosphate + GDP (R06558, EC 2.7.1.156). Catalysed by adenosylcobinamide kinase / adenosylcobinamide-phosphate guanylyltransferase: cobU.
5. Adenosyl cobinamide phosphate <=> Adenosine-GDP-cobinamide. Adenosyl cobinamide phosphate + GTP <=> Adenosine-GDP-cobinamide + Diphosphate (R05222, EC 2.7.7.62). Catalysed by adenosylcobinamide kinase / adenosylcobinamide-phosphate guanylyltransferase: cobU.
6. New starting compound: Dimethylbenzimidazole <=> N1-(5-Phospho-alpha-D-ribosyl)-5,6-dimethylbenzimidazole. Nicotinate D-ribonucleotide + Dimethylbenzimidazole <=> Nicotinate + N1-(5-Phospho-alpha-D-ribosyl)-5,6-dimethylbenzimidazole + H+ (R04148, EC 2.4.2.21). Catalysed by nicotinate-nucleotide--dimethylbenzimidazole phosphoribosyltransferase: cobT (A0259_13815).
7. N1-(5-Phospho-alpha-D-ribosyl)-5,6-dimethylbenzimidazole <=> alpha-Ribazole. N1-(5-Phospho-alpha-D-ribosyl)-5,6-dimethylbenzimidazole + H2O <=> alpha-Ribazole + Orthophosphate (R04594, EC 3.1.3.73). Catalysed by alpha-ribazole phosphatase: A0259_06880.
8. Adenosine-GDP-cobinamide + alpha-Ribazole <=> Cobamide coenzyme. Cobamide coenzyme + GMP <=> Adenosine-GDP-cobinamide + alpha-Ribazole (R05223, EC 2.7.8.26). Catalysed by adenosylcobinamide-GDP ribazoletransferase: cobS (A0259_13820).

Pyrimidine degradation, uracil => beta-alanine, thymine => 3-aminoisobutanoate (module M00046, partly present)
1. Uracil <=> 5,6-Dihydrouracil. 5,6-Dihydrouracil + NAD+ <=> Uracil + NADH + H+ (R00977, EC 1.3.1.1). Catalysed by dihydropyrimidine dehydrogenase (NAD+) subunit PreT: A0259_14540; dihydropyrimidine dehydrogenase (NAD+) subunit PreA: A0259_14545.
2. 5,6-Dihydrouracil <=> 3-Ureidopropionate. 5,6-Dihydrouracil + H2O <=> 3-Ureidopropionate (R02269, EC 3.5.2.2). Catalysed by dihydropyrimidinase: A0259_17925.
3. 3-Ureidopropionate <=> beta-Alanine. Reaction R00905. No gene is listed for this step.
4. New starting compound: Thymine <=> (R)-5,6-Dihydrothymine. (R)-5,6-Dihydrothymine + NAD+ <=> Thymine + NADH + H+ (R11026, EC 1.3.1.1). Catalysed by dihydropyrimidine dehydrogenase (NAD+) subunit PreT: A0259_14540; dihydropyrimidine dehydrogenase (NAD+) subunit PreA: A0259_14545.
5. (R)-5,6-Dihydrothymine <=> (R)-3-Ureidoisobutyrate. (R)-5,6-Dihydrothymine + H2O <=> (R)-3-Ureidoisobutyrate (R03055, EC 3.5.2.2). Catalysed by dihydropyrimidinase: A0259_17925.
6. (R)-3-Ureidoisobutyrate <=> (R)-3-Amino-2-methylpropanoate. Reaction R04666. No gene is listed for this step.

C1-unit interconversion, prokaryotes (module M00140, partly present)
1. Tetrahydrofolate <=> 5,10-Methylenetetrahydrofolate. 5,10-Methylenetetrahydrofolate + Glycine + H2O <=> Tetrahydrofolate + L-Serine (R00945, EC 2.1.2.1). Catalysed by glycine hydroxymethyltransferase: A0259_16480.
2. 5,10-Methylenetetrahydrofolate <=> 5,10-Methenyltetrahydrofolate. 5,10-Methylenetetrahydrofolate + NADP+ <=> 5,10-Methenyltetrahydrofolate + NADPH (R01220, EC 1.5.1.5). Catalysed by methylenetetrahydrofolate dehydrogenase (NADP+) / methenyltetrahydrofolate cyclohydrolase: A0259_06310.
3. 5,10-Methenyltetrahydrofolate <=> 10-Formyltetrahydrofolate. 5,10-Methenyltetrahydrofolate + H2O <=> 10-Formyltetrahydrofolate + H+ (R01655, EC 3.5.4.9). Catalysed by methylenetetrahydrofolate dehydrogenase (NADP+) / methenyltetrahydrofolate cyclohydrolase: A0259_06310.
4. 10-Formyltetrahydrofolate <=> Tetrahydrofolate. Reaction R00943. No gene is listed for this step.

Isoleucine biosynthesis, pyruvate => 2-oxobutanoate (module M00535, partly present)
1. Pyruvate <=> (R)-2-Methylmalate. Reaction R07399. No gene is listed for this step.
2. (R)-2-Methylmalate <=> 2-Methylmaleate. (R)-2-Methylmalate <=> 2-Methylmaleate + H2O (R03896, EC 4.2.1.35). Catalysed by 3-isopropylmalate/(R)-2-methylmalate dehydratase large subunit: A0259_04195; 3-isopropylmalate/(R)-2-methylmalate dehydratase small subunit: leuD.
3. 2-Methylmaleate <=> D-erythro-3-Methylmalate. 2-Methylmaleate + H2O <=> D-erythro-3-Methylmalate (R03898, EC 4.2.1.35). Catalysed by 3-isopropylmalate/(R)-2-methylmalate dehydratase large subunit: A0259_04195; 3-isopropylmalate/(R)-2-methylmalate dehydratase small subunit: leuD.
4. D-erythro-3-Methylmalate <=> 2-Oxobutanoate. 2-Oxobutanoate + CO2 + NADH + H+ <=> D-erythro-3-Methylmalate + NAD+ (R00994, EC 1.1.1.85). Catalysed by 3-isopropylmalate dehydrogenase: A0259_04200.

Cysteine biosynthesis, methionine => cysteine (module M00609, partly present)
1. L-Methionine <=> S-Adenosyl-L-methionine. Orthophosphate + Diphosphate + S-Adenosyl-L-methionine <=> ATP + L-Methionine + H2O (R00177, EC 2.5.1.6). Catalysed by S-adenosylmethionine synthetase: A0259_18270.
2. S-Adenosyl-L-methionine <=> S-Adenosyl-L-homocysteine. Reaction R10404. No gene is listed for this step.
3. S-Adenosyl-L-homocysteine <=> S-Ribosyl-L-homocysteine. S-Adenosyl-L-homocysteine + H2O <=> S-Ribosyl-L-homocysteine + Adenine (R00194, EC 3.2.2.9). Catalysed by adenosylhomocysteine nucleosidase: A0259_04645.
4. S-Ribosyl-L-homocysteine <=> L-Homocysteine. S-Ribosyl-L-homocysteine <=> (S)-4,5-Dihydroxypentane-2,3-dione + L-Homocysteine (R01291, EC 4.4.1.21). Catalysed by S-ribosylhomocysteine lyase: A0259_17025.
5. L-Homocysteine <=> L-Cystathionine. Reaction R10305. No gene is listed for this step.
6. L-Cystathionine <=> L-Cysteine. Reaction R01001. No gene is listed for this step.

GDP-DDmanHep biosynthesis, sedoheptulose-7P => GDP-DDmanHep (module M01028, partly present)
1. Sedoheptulose 7-phosphate <=> D-glycero-alpha-D-manno-Heptose 7-phosphate (R09769, EC 5.3.1.28). Catalysed by D-sedoheptulose 7-phosphate isomerase: gmhA.
2. D-glycero-alpha-D-manno-Heptose 7-phosphate <=> D-glycero-alpha-D-manno-Heptose 1,7-bisphosphate. Reaction R09770. No gene is listed for this step.
3. D-glycero-alpha-D-manno-Heptose 1,7-bisphosphate <=> D-glycero-alpha-D-manno-Heptose 1-phosphate. D-glycero-alpha-D-manno-Heptose 1,7-bisphosphate + H2O <=> D-glycero-alpha-D-manno-Heptose 1-phosphate + Orthophosphate (R09771, EC 3.1.3.83). Catalysed by D-glycero-D-manno-heptose 1,7-bisphosphate phosphatase: A0259_04850.
4. D-glycero-alpha-D-manno-Heptose 1-phosphate <=> GDP-D-glycero-alpha-D-manno-heptose. Reaction R09772. No gene is listed for this step.

Further reactions
  3-Hydroxypropionyl-CoA <=> Propenoyl-CoA. 3-Hydroxypropionyl-CoA <=> Propenoyl-CoA + H2O (R03045, EC 4.2.1.17). Catalysed by 3-hydroxyacyl-CoA dehydrogenase / enoyl-CoA hydratase / 3-hydroxybutyryl-CoA epimerase: fadJ; 3-hydroxyacyl-CoA dehydrogenase / enoyl-CoA hydratase / 3-hydroxybutyryl-CoA epimerase / enoyl-CoA isomerase: fadB.
  Propenoyl-CoA <=> Propanoyl-CoA. Propanoyl-CoA + NADP+ <=> Propenoyl-CoA + NADPH + H+ (R00919, EC 1.3.1.-). Catalysed by acrylyl-CoA reductase (NADPH): A0259_19990.
  (R)-Methylmalonyl-CoA <=> Succinyl-CoA (R00833, EC 5.4.99.2). Catalysed by methylmalonyl-CoA mutase: A0259_18150.
  2-Hydroxymuconate <=> gamma-Oxalocrotonate (R03966, EC 5.3.2.6). Catalysed by 4-oxalocrotonate tautomerase: A0259_11355.
  2-Hydroxy-5-methyl-cis,cis-muconate <=> 2-Oxo-5-methyl-cis-muconate (R05389, EC 5.3.2.6). Catalysed by 4-oxalocrotonate tautomerase: A0259_11355.
  3-Oxo-OPC8-CoA <=> OPC6-CoA. OPC6-CoA + Acetyl-CoA <=> CoA + 3-Oxo-OPC8-CoA (R07891, EC 2.3.1.16). Catalysed by acetyl-CoA acyltransferase: fadA, fadI.
  3-Oxo-OPC6-CoA <=> OPC4-CoA. OPC4-CoA + Acetyl-CoA <=> CoA + 3-Oxo-OPC6-CoA (R07895, EC 2.3.1.16). Catalysed by acetyl-CoA acyltransferase: fadA, fadI.
  3-Oxo-OPC4-CoA <=> (+)-7-Isojasmonic acid CoA. (+)-7-Isojasmonic acid CoA + Acetyl-CoA <=> CoA + 3-Oxo-OPC4-CoA (R07899, EC 2.3.1.16). Catalysed by acetyl-CoA acyltransferase: fadA, fadI.
  2-Oxoglutarate <=> L-Glutamate. L-Glutamate + NADP+ + H2O <=> 2-Oxoglutarate + Ammonia + NADPH + H+ (R00248, EC 1.4.1.13, 1.4.1.4). Catalysed by glutamate dehydrogenase (NADP+): A0259_12865; glutamate synthase (NADPH) large chain: gltB (A0259_19810); glutamate synthase (NADPH) small chain: A0259_19815.
  D-Erythrose 4-phosphate + Glycerone phosphate <=> Sedoheptulose 1,7-bisphosphate. Sedoheptulose 1,7-bisphosphate <=> Glycerone phosphate + D-Erythrose 4-phosphate (R01829, EC 4.1.2.13). Catalysed by fructose-bisphosphate aldolase, class II: A0259_18190; fructose-bisphosphate aldolase, class I: A0259_14305.
  5'-Methylthioadenosine <=> 5-Methylthio-D-ribose. 5'-Methylthioadenosine + H2O <=> Adenine + 5-Methylthio-D-ribose (R01401, EC 3.2.2.9). Catalysed by adenosylhomocysteine nucleosidase: A0259_04645.
  5'-Methylthioadenosine <=> S-Methyl-5-thio-D-ribose 1-phosphate. 5'-Methylthioadenosine + Orthophosphate <=> Adenine + S-Methyl-5-thio-D-ribose 1-phosphate (R01402, EC 2.4.2.28). Catalysed by purine-nucleoside/S-methyl-5'-thioadenosine phosphorylase / adenosine deaminase: A0259_16725.
  4-Methylthio-2-oxobutanoic acid <=> L-Methionine. 4-Methylthio-2-oxobutanoic acid + L-Glutamate <=> L-Methionine + 2-Oxoglutarate (R07396, EC 2.6.1.57). Catalysed by aromatic-amino-acid transaminase: A0259_01880.
  trans-Anhydromevalonate 5-phosphate <=> Isopentenyl phosphate. trans-Anhydromevalonate 5-phosphate <=> Isopentenyl phosphate + CO2 (R12895, EC 4.1.1.126). Catalysed by flavin prenyltransferase: A0259_15375.
  L-Lysine <=> D-Lysine (R00460, EC 5.1.1.10). Catalysed by amino-acid racemase: A0259_17815.
  2-Oxoadipate <=> (R)-2-Hydroxyglutarate. 2-Oxoadipate + Oxygen <=> (R)-2-Hydroxyglutarate + CO2 (R13011, EC 1.13.11.93). Catalysed by 2-oxoadipate dioxygenase/decarboxylase: A0259_11145.
  (R)-2-Hydroxyglutarate <=> 2-Oxoglutarate (R13036, EC 1.1.-.-). Catalysed by (R)-2-hydroxyglutarate dehydrogenase: A0259_12475.
  Hydroxypyruvate <=> D-Glycerate. D-Glycerate + NAD+ <=> Hydroxypyruvate + NADH + H+ (R01388, EC 1.1.1.81). Catalysed by glyoxylate/hydroxypyruvate/2-ketogluconate reductase: A0259_21580; glyoxylate/hydroxypyruvate reductase: ghrA (A0259_09290).
  D-Glycerate <=> 2-Phospho-D-glycerate. D-Glycerate + ATP <=> 2-Phospho-D-glycerate + ADP (R08572, EC 2.7.1.165). Catalysed by glycerate 2-kinase: A0259_06235, A0259_19355.
  2-Phosphoglycolate <=> Glycolate. 2-Phosphoglycolate + H2O <=> Glycolate + Orthophosphate (R01334, EC 3.1.3.18). Catalysed by phosphoglycolate phosphatase: A0259_20680.
  Glycolate + Oxygen <=> Glyoxylate + Hydrogen peroxide (R00475, EC 1.1.3.15). Catalysed by glycolate dehydrogenase FAD-linked subunit: A0259_18600; glycolate dehydrogenase FAD-binding subunit: glcE (A0259_18595); glycolate dehydrogenase iron-sulfur subunit: glcF (A0259_18590).
  Hydroxypyruvate <=> D-Glycerate. D-Glycerate + NADP+ <=> Hydroxypyruvate + NADPH + H+ (R01392, EC 1.1.1.79, 1.1.1.81). Catalysed by glyoxylate/hydroxypyruvate/2-ketogluconate reductase: A0259_21580; glyoxylate/hydroxypyruvate reductase: ghrA.
  Uridine <=> alpha-D-Ribose 1-phosphate. Uridine + Orthophosphate <=> Uracil + alpha-D-Ribose 1-phosphate (R01876, EC 2.4.2.2, 2.4.2.3). Catalysed by uridine phosphorylase: A0259_00680; purine/pyrimidine-nucleoside phosphorylase: A0259_05595.
  beta-D-Glucuronoside <=> D-Glucuronate. H2O + beta-D-Glucuronoside <=> D-Glucuronate + Alcohol (R01478, EC 3.2.1.31). Catalysed by beta-glucuronidase: A0259_12110.
  Xylitol <=> D-Xylulose. Xylitol + NAD+ <=> D-Xylulose + NADH + H+ (R01896, EC 1.1.1.14). Catalysed by L-iditol 2-dehydrogenase: A0259_12940.
  D-Xylulose <=> D-Xylulose 5-phosphate. ATP + D-Xylulose <=> ADP + D-Xylulose 5-phosphate (R01639, EC 2.7.1.17). Catalysed by xylulokinase: A0259_21645.
  (GlcA)2 (GlcNAc)1 (S)1 <=> (GlcA)1 (GlcNAc)1 (S)1. G13040 + H2O <=> G09660 + D-Glucuronate (R07818, EC 3.2.1.31). Catalysed by beta-glucuronidase: A0259_12110.
  5-Carboxy-2-pentenoyl-CoA <=> (3S)-3-Hydroxyadipyl-CoA. 5-Carboxy-2-pentenoyl-CoA + H2O <=> (3S)-3-Hydroxyadipyl-CoA (R06942, EC 4.2.1.17). Catalysed by 3-hydroxyacyl-CoA dehydrogenase / enoyl-CoA hydratase / 3-hydroxybutyryl-CoA epimerase: fadJ; 3-hydroxyacyl-CoA dehydrogenase / enoyl-CoA hydratase / 3-hydroxybutyryl-CoA epimerase / enoyl-CoA isomerase: fadB.
  (3S)-3-Hydroxyadipyl-CoA <=> 3-Oxoadipyl-CoA. (3S)-3-Hydroxyadipyl-CoA + NAD+ <=> 3-Oxoadipyl-CoA + NADH + H+ (R06941, EC 1.1.1.35). Catalysed by 3-hydroxyacyl-CoA dehydrogenase / enoyl-CoA hydratase / 3-hydroxybutyryl-CoA epimerase: fadJ; 3-hydroxyacyl-CoA dehydrogenase / enoyl-CoA hydratase / 3-hydroxybutyryl-CoA epimerase / enoyl-CoA isomerase: fadB.
  3-Oxoadipyl-CoA <=> Succinyl-CoA. Succinyl-CoA + Acetyl-CoA <=> CoA + 3-Oxoadipyl-CoA (R00829, EC 2.3.1.16). Catalysed by acetyl-CoA acyltransferase: fadA, fadI.
  Coproporphyrin III <=> Fe-coproporphyrin III. Fe-coproporphyrin III + 2 H+ <=> Coproporphyrin III + Fe2+ (R11329, EC 4.99.1.9). Catalysed by protoporphyrin/coproporphyrin ferrochelatase: A0259_06050.
  L-Leucine <=> 4-Methyl-2-oxopentanoate. L-Leucine + 2-Oxoglutarate <=> 4-Methyl-2-oxopentanoate + L-Glutamate (R01090, EC 2.6.1.42). Catalysed by branched-chain amino acid aminotransferase: A0259_00305.
  Oxaloacetate <=> L-Aspartate. L-Aspartate + 2-Oxoglutarate <=> Oxaloacetate + L-Glutamate (R00355, EC 2.6.1.1). Catalysed by aspartate aminotransferase: A0259_08745.
  Pyruvate <=> L-Alanine. L-Alanine + 2-Oxoglutarate <=> Pyruvate + L-Glutamate (R00258, EC 2.6.1.2). Catalysed by alanine-synthesizing transaminase: A0259_15265.
  N-Acetyl-L-citrulline <=> L-Citrulline. N-Acetyl-L-citrulline + H2O <=> Acetate + L-Citrulline (R09107, EC 3.5.1.16). Catalysed by acetylornithine deacetylase: A0259_01370.
  Anthraniloyl-CoA <=> 2-Methylquinolin-4-ol. Anthraniloyl-CoA + 2 Malonyl-CoA <=> 2-Methylquinolin-4-ol + 3 CO2 + 3 CoA (R12049, EC 2.3.1.-). Catalysed by acyl carrier protein: A0259_09610, A0259_18625.
  Indoleglycerol phosphate <=> Indole. Indoleglycerol phosphate <=> Indole + D-Glyceraldehyde 3-phosphate (R02340, EC 4.2.1.20). Catalysed by tryptophan synthase alpha chain: A0259_10380; tryptophan synthase beta chain: A0259_10385.
  Acetate <=> Acetyl-CoA. ATP + Acetate + CoA <=> AMP + Diphosphate + Acetyl-CoA (R00235, EC 6.2.1.1). Catalysed by acetyl-CoA synthetase: A0259_01960.
  CO2 <=> Formate. CO2 + Hydrogen <=> Formate (R12754, EC 1.17.98.5). Catalysed by formate dehydrogenase (hydrogenase) / hydrogen-dependent carbon dioxide reductase: A0259_02010, A0259_02015.
  5,10-Methylenetetrahydrofolate <=> 5-Methyltetrahydrofolate. 5-Methyltetrahydrofolate + NAD+ <=> 5,10-Methylenetetrahydrofolate + NADH + H+ (R07168, EC 1.5.1.54). Catalysed by methylenetetrahydrofolate reductase (NADH): metF (A0259_01290).
  Thiamin monophosphate <=> Thiamine. Thiamin monophosphate + H2O <=> Thiamine + Orthophosphate (R02135, EC 3.1.3.1, 3.1.3.100). Catalysed by alkaline phosphatase: A0259_05550; ribosome biogenesis GTPase / thiamine phosphate phosphatase: A0259_02445.
  5-Hydroxyisourate <=> 5-Hydroxy-2-oxo-4-ureido-2,5-dihydro-1H-imidazole-5-carboxylate. 5-Hydroxyisourate + H2O <=> 5-Hydroxy-2-oxo-4-ureido-2,5-dihydro-1H-imidazole-5-carboxylate (R06601, EC 3.5.2.17). Catalysed by 5-hydroxyisourate hydrolase: A0259_13710.
  (S)-Allantoin <=> Allantoate. (S)-Allantoin + H2O <=> Allantoate (R02425, EC 3.5.2.5). Catalysed by allantoinase: A0259_06225.
  L-Threonine <=> 2-Oxobutanoate. L-Threonine <=> 2-Oxobutanoate + Ammonia (R00996, EC 4.3.1.19). Catalysed by threonine dehydratase: A0259_00315, A0259_19325.
  7,8-Dihydroneopterin 3'-triphosphate <=> 6-Pyruvoyltetrahydropterin. 7,8-Dihydroneopterin 3'-triphosphate <=> 6-Pyruvoyltetrahydropterin + Triphosphate (R04286, EC 4.2.3.12). Catalysed by 6-pyruvoyltetrahydropterin/6-carboxytetrahydropterin synthase: A0259_17395.
  N-Acetyl-D-mannosamine <=> N-Acetyl-D-mannosamine 6-phosphate. ATP + N-Acetyl-D-mannosamine <=> ADP + N-Acetyl-D-mannosamine 6-phosphate (R02705, EC 2.7.1.60). Catalysed by N-acylmannosamine kinase: A0259_19835.
  Ammonia <=> L-Glutamine. ATP + L-Glutamate + Ammonia <=> ADP + Orthophosphate + L-Glutamine (R00253, EC 6.3.1.2). Catalysed by glutamine synthetase: glnA (A0259_00900).
  (2R)-3-Sulfolactate <=> 3-Sulfopyruvate. (2R)-3-Sulfolactate + NAD+ <=> 3-Sulfopyruvate + NADH + H+ (R07136, EC 1.1.1.37). Catalysed by malate dehydrogenase: A0259_19905.
  O-Phospho-L-homoserine <=> L-Threonine. O-Phospho-L-homoserine + H2O <=> L-Threonine + Orthophosphate (R01466, EC 4.2.3.1). Catalysed by threonine synthase: A0259_03835.
  Reduced FMN <=> FMN. Reduced FMN + NAD+ <=> FMN + NADH + H+ (R05705, EC 1.5.1.36, 1.5.1.41). Catalysed by flavin reductase (NADH): hpaC (A0259_03500); NAD(P)H-flavin reductase: fre (A0259_00765).
  1-Dephospho-KDO2-lipid A <=> 1-PEtN-KDO2-lipid A. Phosphatidylethanolamine + 1-Dephospho-KDO2-lipid A <=> Diacylglycerol + 1-PEtN-KDO2-lipid A (R12202, EC 2.7.8.43). Catalysed by lipid A ethanolaminephosphotransferase: A0259_02195.
  L-Serine <=> Pyruvate. L-Serine <=> Pyruvate + Ammonia (R00220, EC 4.3.1.17, 4.3.1.19). Catalysed by L-serine dehydratase: A0259_13160, A0259_17560, A0259_19300; threonine dehydratase: A0259_00315, A0259_19325.
  8-Amino-7-(carboxyamino)nonanoate <=> Dethiobiotin. 8-Amino-7-(carboxyamino)nonanoate + ATP <=> Dethiobiotin + ADP + Orthophosphate (R12934, EC 6.3.3.3). Catalysed by dethiobiotin synthetase: bioD, A0259_11985.
  Decaprenol phosphate + UDP-N-acetyl-D-glucosamine <=> GlcNAc-pyrophosphoryldecaprenol. UDP-N-acetyl-D-glucosamine + Decaprenol phosphate <=> UMP + GlcNAc-pyrophosphoryldecaprenol (R12075, EC 2.7.8.35). Catalysed by UDP-GlcNAc:undecaprenyl-phosphate/decaprenyl-phosphate GlcNAc-1-phosphate transferase: A0259_00375.
  1D-myo-Inositol 3-phosphate <=> myo-Inositol. 1D-myo-Inositol 3-phosphate + H2O <=> myo-Inositol + Orthophosphate (R01187, EC 3.1.3.25). Catalysed by myo-inositol-1(or 4)-monophosphatase: A0259_16390.
  6-Phospho-D-gluconate <=> 2-Dehydro-3-deoxy-6-phospho-D-gluconate. 6-Phospho-D-gluconate <=> 2-Dehydro-3-deoxy-6-phospho-D-gluconate + H2O (R02036, EC 4.2.1.12). Catalysed by phosphogluconate dehydratase: A0259_13375.
  (S)-Malate <=> Pyruvate + CO2. (S)-Malate + NADP+ <=> Pyruvate + CO2 + NADPH + H+ (R00216, EC 1.1.1.40). Catalysed by malate dehydrogenase (oxaloacetate-decarboxylating)(NADP+): A0259_16010.
  D-Galactose <=> alpha-D-Galactose (R10619, EC 5.1.3.3). Catalysed by aldose 1-epimerase: A0259_00950.
  sn-Glycerol 3-phosphate <=> 1-Acyl-sn-glycerol 3-phosphate. sn-Glycerol 3-phosphate + Acyl-CoA <=> 1-Acyl-sn-glycerol 3-phosphate + CoA (R00851, EC 2.3.1.15). Catalysed by glycerol-3-phosphate O-acyltransferase: A0259_01815.
  1-Acyl-sn-glycerol 3-phosphate <=> Phosphatidate. Phosphatidate + CoA <=> 1-Acyl-sn-glycerol 3-phosphate + Acyl-CoA (R02241, EC 2.3.1.51). Catalysed by 1-acyl-sn-glycerol-3-phosphate acyltransferase: A0259_18825.
  (S)-1-Pyrroline-5-carboxylate <=> L-Proline. L-Proline + NAD+ <=> (S)-1-Pyrroline-5-carboxylate + NADH + H+ (R01248, EC 1.5.1.2). Catalysed by pyrroline-5-carboxylate reductase: A0259_05565.
  1,6-Anhydro-N-acetyl-beta-muramate <=> N-Acetylmuramic acid 6-phosphate. ATP + 1,6-Anhydro-N-acetyl-beta-muramate + H2O <=> ADP + N-Acetylmuramic acid 6-phosphate (R12755, EC 2.7.1.170). Catalysed by anhydro-N-acetylmuramic acid kinase: anmK (A0259_12235).
  Prephenate <=> L-Arogenate. Oxaloacetate + L-Arogenate <=> L-Aspartate + Prephenate (R01731, EC 2.6.1.57). Catalysed by aromatic-amino-acid transaminase: A0259_01880.
  alpha-D-Glucose 6-phosphate <=> D-Glucose 1-phosphate. D-Glucose 1-phosphate <=> alpha-D-Glucose 6-phosphate (R00959, EC 5.4.2.2). Catalysed by phosphoglucomutase: A0259_07120.
  Pectin <=> Pectate. Pectin + n H2O <=> n Methanol + Pectate (R02362, EC 3.1.1.11). Catalysed by pectinesterase: A0259_07520.
  L-Ornithine <=> D-Ornithine (R00672, EC 5.1.1.10). Catalysed by amino-acid racemase: A0259_17815.
  L-Arogenate <=> L-Phenylalanine. L-Arogenate <=> L-Phenylalanine + H2O + CO2 (R00691, EC 4.2.1.51). Catalysed by chorismate mutase / prephenate dehydratase: pheA.
  L-Ornithine <=> Putrescine. L-Ornithine <=> Putrescine + CO2 (R00670, EC 4.1.1.17). Catalysed by ornithine decarboxylase: A0259_07145, A0259_18390.
  Hexadecanoic acid <=> Palmitoyl-CoA. ATP + Hexadecanoic acid + CoA <=> AMP + Palmitoyl-CoA + Diphosphate (R01280, EC 6.2.1.3). Catalysed by long-chain-fatty-acid---CoA ligase: A0259_13110.
  Ubiquinone + NADH + H+ => Ubiquinol + NAD+. Ubiquinone + NADH + H+ + 4 H+ <=> Ubiquinol + NAD+ + 4 H+ (R11945, EC 7.1.1.2). Catalysed by NADH-quinone oxidoreductase subunit A: A0259_15255; NADH-quinone oxidoreductase subunit B: A0259_15250; NADH-quinone oxidoreductase subunit E: A0259_15240; NADH-quinone oxidoreductase subunit F: A0259_15235; NADH-quinone oxidoreductase subunit G: A0259_15230; NADH-quinone oxidoreductase subunit H: A0259_15225; NADH-quinone oxidoreductase subunit I: A0259_15220; NADH-quinone oxidoreductase subunit J: A0259_15215; NADH-quinone oxidoreductase subunit K: A0259_15210; NADH-quinone oxidoreductase subunit L: A0259_15205; NADH-quinone oxidoreductase subunit M: A0259_15200; NADH-quinone oxidoreductase subunit N: A0259_15195; NADH-quinone oxidoreductase subunit C/D: A0259_15245.
  D-Ribose 5-phosphate <=> 5-Phospho-alpha-D-ribose 1-diphosphate. ATP + D-Ribose 5-phosphate <=> AMP + 5-Phospho-alpha-D-ribose 1-diphosphate (R01049, EC 2.7.6.1). Catalysed by ribose-phosphate pyrophosphokinase: A0259_10100.
  2-Oxoadipate <=> Glutaryl-CoA. 2-Oxoadipate + CoA + NAD+ <=> Glutaryl-CoA + CO2 + NADH + H+ (R01933, EC 1.2.1.-). Catalysed by dihydrolipoyl dehydrogenase: A0259_04415; 2-oxoglutarate dehydrogenase E2 component (dihydrolipoamide succinyltransferase): A0259_07340.
  Malonyl-[acyl-carrier protein] + Hexadecanoyl-[acp] <=> 3-Oxostearoyl-[acp]. Hexadecanoyl-[acp] + Malonyl-[acyl-carrier protein] <=> 3-Oxostearoyl-[acp] + Acyl-carrier protein + CO2 (R07762, EC 2.3.1.179, 2.3.1.41). Catalysed by 3-oxoacyl-[acyl-carrier-protein] synthase I: A0259_15435; 3-oxoacyl-[acyl-carrier-protein] synthase II: A0259_09615.
  3-Oxostearoyl-[acp] <=> (3R)-3-Hydroxyoctadecanoyl-[acyl-carrier protein]. 3-Oxostearoyl-[acp] + NADPH + H+ <=> (3R)-3-Hydroxyoctadecanoyl-[acyl-carrier protein] + NADP+ (R07763, EC 1.1.1.100). Catalysed by 3-oxoacyl-[acyl-carrier protein] reductase: A0259_02690, fabG.
  (3R)-3-Hydroxyoctadecanoyl-[acyl-carrier protein] <=> (2E)-Octadecenoyl-[acp]. (3R)-3-Hydroxyoctadecanoyl-[acyl-carrier protein] <=> (2E)-Octadecenoyl-[acp] + H2O (R07764, EC 2.3.1.-, 4.2.1.-). Catalysed by 3-hydroxyacyl-[acyl-carrier-protein] dehydratase: A0259_04745.
  (2E)-Octadecenoyl-[acp] <=> Octadecanoyl-[acyl-carrier protein]. (2E)-Octadecenoyl-[acp] + NADH + H+ <=> Octadecanoyl-[acyl-carrier protein] + NAD+ (R07765, EC 1.3.1.9). Catalysed by enoyl-[acyl-carrier protein] reductase I: A0259_10560.
  Octanoic acid <=> [Lipoyl-carrier protein E2]-N6-octanoyl-L-lysine. ATP + Octanoic acid + Lipoyl-carrier protein E2 <=> [Lipoyl-carrier protein E2]-N6-octanoyl-L-lysine + AMP + Diphosphate (R12429, EC 6.3.1.20). Catalysed by lipoate---protein ligase: lplA (A0259_03725).
  Retinol <=> Retinal. Retinol + NAD+ <=> Retinal + NADH + H+ (R02124, EC 1.1.1.1). Catalysed by S-(hydroxymethyl)glutathione dehydrogenase / alcohol dehydrogenase: A0259_05450; alcohol dehydrogenase, propanol-preferring: adhP (A0259_11440).
  CoA <=> Acyl-carrier protein. CoA + Apo-[acyl-carrier protein] <=> Adenosine 3',5'-bisphosphate + Acyl-carrier protein (R01625, EC 2.7.8.7, 2.7.8.-). Catalysed by holo-[acyl-carrier protein] synthase: acpS (A0259_16560); enterobactin synthetase component D / holo-[acyl-carrier protein] synthase: A0259_06590; 4'-phosphopantetheinyl transferase: A0259_21135.
  Acyl-carrier protein <=> Pantetheine 4'-phosphate. Acyl-carrier protein + H2O <=> Pantetheine 4'-phosphate + Apo-[acyl-carrier protein] (R01623, EC 3.1.4.14). Catalysed by acyl carrier protein phosphodiesterase: A0259_05660.
  Pantetheine 4'-phosphate <=> Dephospho-CoA. Dephospho-CoA + H2O <=> Pantetheine 4'-phosphate + AMP (R03036, EC 3.6.1.9). Catalysed by nucleoside triphosphate diphosphatase: mazG (A0259_17475).
  Butanoyl-CoA <=> Acetoacetyl-CoA. Butanoyl-CoA + Acetoacetate <=> Butanoic acid + Acetoacetyl-CoA (R01365, EC 2.8.3.9). Catalysed by acetate CoA/acetoacetate CoA-transferase alpha subunit: A0259_14925; acetate CoA/acetoacetate CoA-transferase beta subunit: A0259_14930.
  Acetoacetyl-CoA <=> Acetoacetate. Acetoacetyl-CoA + Acetate <=> Acetoacetate + Acetyl-CoA (R01359, EC 2.8.3.8). Catalysed by acetate CoA/acetoacetate CoA-transferase alpha subunit: A0259_14925; acetate CoA/acetoacetate CoA-transferase beta subunit: A0259_14930; acetate CoA-transferase: A0259_12515.
  (S)-3-Hydroxybutanoyl-CoA <=> (R)-3-Hydroxybutanoyl-CoA (R03276, EC 5.1.2.3). Catalysed by 3-hydroxyacyl-CoA dehydrogenase / enoyl-CoA hydratase / 3-hydroxybutyryl-CoA epimerase: fadJ; 3-hydroxyacyl-CoA dehydrogenase / enoyl-CoA hydratase / 3-hydroxybutyryl-CoA epimerase / enoyl-CoA isomerase: fadB.
  3-Oxopropanoate <=> beta-Alanine. beta-Alanine + 2-Oxoglutarate <=> 3-Oxopropanoate + L-Glutamate (R00908, EC 2.6.1.19). Catalysed by 4-aminobutyrate aminotransferase: A0259_10635; 4-aminobutyrate aminotransferase / (S)-3-amino-2-methylpropionate transaminase / 5-aminovalerate transaminase: A0259_16905.
  Propanoyl-CoA <=> Propanoyl phosphate. Propanoyl-CoA + Orthophosphate <=> Propanoyl phosphate + CoA (R00921, EC 2.3.1.8). Catalysed by phosphate acetyltransferase: A0259_15305.
  Propanoyl-CoA <=> (S)-Methylmalonyl-CoA. (S)-Methylmalonyl-CoA <=> Propanoyl-CoA + CO2 (R00923, EC 4.1.1.-). Catalysed by methylmalonyl-CoA decarboxylase: A0259_18160.
  Propanoyl-CoA <=> 2-Methylacetoacetyl-CoA. Propanoyl-CoA + Acetyl-CoA <=> CoA + 2-Methylacetoacetyl-CoA (R00927, EC 2.3.1.16). Catalysed by acetyl-CoA acyltransferase: fadA, fadI.
  Propanoyl-CoA <=> Succinyl-CoA. Propanoyl-CoA + Succinate <=> Succinyl-CoA + Propanoate (R11773, EC 2.8.3.27). Catalysed by propionyl-CoA:succinyl-CoA transferase: A0259_18165.
  2,5-Dichloro-4-oxohex-2-enedioate <=> 2,5-Dichloro-carboxymethylenebut-2-en-4-olide. 2,5-Dichloro-carboxymethylenebut-2-en-4-olide + H2O <=> 2,5-Dichloro-4-oxohex-2-enedioate (R06835, EC 3.1.1.45). Catalysed by carboxymethylenebutenolidase: A0259_00675, A0259_18740.
  Fumarate <=> L-Aspartate. L-Aspartate <=> Fumarate + Ammonia (R00490, EC 4.3.1.1). Catalysed by aspartate ammonia-lyase: aspA (A0259_02335).
  L-Glutamate <=> L-Glutamine. L-Glutamine + H2O <=> L-Glutamate + Ammonia (R00256, EC 3.5.1.2, 6.3.5.5). Catalysed by glutaminase: A0259_06100, A0259_11665; carbamoyl-phosphate synthase large subunit: carB; carbamoyl-phosphate synthase small subunit: A0259_03995.
  2-Oxoglutaramate <=> 2-Oxoglutarate. 2-Oxoglutaramate + H2O <=> 2-Oxoglutarate + Ammonia (R00269, EC 3.5.1.3). Catalysed by omega-amidase: A0259_04950.
